A KEGG organism pathway
Organism: Ruegeria sp. AD91A (Prokaryotes > Bacteria > Alphaproteobacteria > Ruegeria)
Derived from the reference map by orthology, which does not show that the pathway is active here.

[Reactions]
* Digalactosylceramide => Galactosylceramide. Digalactosylceramide + H2O <=> Galactosylceramide + D-Galactose (R04019, EC 3.2.1.22). Catalysed by alpha-galactosidase: D1823_19590.
* alpha-D-Galactosyl-(1->4)-beta-D-galactosyl-(1->4)-beta-D-glucosyl-(1<->1)-ceramide => Lactosylceramide. alpha-D-Galactosyl-(1->4)-beta-D-galactosyl-(1->4)-beta-D-glucosyl-(1<->1)-ceramide + H2O <=> D-Galactose + Lactosylceramide (R03618, EC 3.2.1.22). Catalysed by alpha-galactosidase: D1823_19590.

This pathway is Sphingolipid metabolism - Ruegeria sp. AD91A.
KEGG pathway rua00600
Class: Metabolism > Lipid metabolism
